EMBL GEMs Klebsiella pneumoniae subsp pneumoniae HS11286: Glutamate metabolism
Organism: Klebsiella pneumoniae subsp pneumoniae HS11286
6 reactions and 10 genes.
The model file names no subsystems; reactions are grouped by the subsystem or pathway that their identifiers have in BiGG, VMH, KEGG or MetaCyc, so a group may be only a fragment of its pathway.

1. Glutaminase (GLUNpp), EC 6.3.5.5
   L-Glutamine + H2O => L-Glutamate + Ammonium  (periplasm)
   Genes: YP_005226344.1

2. Glutamine synthetase (GLNS), EC 6.3.1.2
   ATP + L-Glutamate + Ammonium => ADP + L-Glutamine + H+ + Phosphate  (cytosol)
   Genes: YP_005224327.1 or YP_005226196.1

3. Glutaminase (GLUN), EC 6.3.5.5
   L-Glutamine + H2O => L-Glutamate + Ammonium  (cytosol)
   Genes: YP_005226866.1 or YP_005227641.1

4. Glutamate dehydrogenase  NAD (GLUDxi), EC 1.4.1.4
   L-Glutamate + H2O + NAD+ => 2-Oxoglutarate + H+ + NADH + Ammonium  (cytosol)
   Genes: YP_005226405.1 or YP_005226693.1

5. Glutamate dehydrogenase (NADP) (GLUDy), EC 1.4.1.4
   L-Glutamate + H2O + NADP+ <=> 2-Oxoglutarate + H+ + NADPH + Ammonium  (cytosol)
   Genes: YP_005226405.1 or YP_005226693.1

6. Glutamate synthase (NADPH) (GLUSy), EC 1.4.1.13
   2-Oxoglutarate + L-Glutamine + H+ + NADPH => 2 L-Glutamate + NADP+  (cytosol)
   Genes: (YP_005228173.1 and YP_005229064.1) or (YP_005229064.1 and YP_005229065.1)